GCF_001423055 (apachecolab/GEM-Generation-Pipeline): PHAs Metabolism
Organism: an organism or community that the file does not name
93 reactions and 4 genes.
The model file names no subsystems; reactions are grouped by the subsystem or pathway that their identifiers have in BiGG, VMH, KEGG or MetaCyc, so a group may be only a fragment of its pathway.

1. R 3 Hydroxyacid Acyl CoA Synthetase  C40
   ATP + (R)-3-Hydroxybutanoate + CoA → (R)-3-Hydroxybutyryl-CoA + AMP + Diphosphate  (cytosol)
   Genes: WP_055787932.1

2. 3 Hydroxy 4 Acetylthiobutanoyl CoA Hydrolase
   3 Hydroxy 4 acetylthiobutanyl CoA + H2O → 3 Hydroxy 4 acetylthiobutanoic acid + CoA + H+  (cytosol)
   Genes: WP_230670901.1

3. 3R  3 Hydroxyacyl CoANADP oxidoreductase, EC 1.1.1.36
   3-Oxodecanoyl-CoA + H+ + NADPH ⇌ (R)-Hydroxydecanoyl-CoA + NADP+  (cytosol)
   Genes: WP_055791347.1

4. 3 hydroxyacyl Coa dehydratase   3R  3 hydroxydecanoyl CoA
   (R)-Hydroxydecanoyl-CoA ⇌ Trans-Dec-2-enoyl-CoA + H2O  (cytosol)
   Genes: WP_082481223.1

5. R hydroxy acyl CoA thioesterase  C100
   (R)-Hydroxydecanoyl-CoA + H2O → 3 hydroxydecanoic acid + CoA + H+  (cytosol)
   Genes: WP_230670901.1

6. R 3 Hydroxyacid Acyl CoA Synthetase  C100
   3 hydroxydecanoic acid + ATP + CoA → (R)-Hydroxydecanoyl-CoA + AMP + Diphosphate  (cytosol)
   Genes: WP_055787932.1

7. 3R  3 Hydroxyacyl CoANADP oxidoreductase
   3 oxo 4Z decenoyl CoA + H+ + NADPH ⇌ 3 Hydroxy 4Z decenoyl CoA + NADP+  (cytosol)
   Genes: WP_055791347.1

8. 3 hydroxyacyl Coa dehydratase   R  3 hydroxy  4Z  decenyl CoA
   3 Hydroxy 4Z decenoyl CoA ⇌ 2 trans 4 cis decadienoyl CoA + H2O  (cytosol)
   Genes: WP_082481223.1

9. R hydroxy phenyl acyl CoA thioesterase  C101
   3 Hydroxy 4Z decenoyl CoA + H2O → 3 Hydroxy 4Z decenic acid + CoA + H+  (cytosol)
   Genes: WP_230670901.1

10. R 3 Hydroxyacid Acyl CoA Synthetase  C101
   3 Hydroxy 4Z decenic acid + ATP + CoA → 3 Hydroxy 4Z decenoyl CoA + AMP + Diphosphate  (cytosol)
   Genes: WP_055787932.1

11. R  Hydroxyacyl CoANADP oxidoreductase
   3-Oxododecanoyl-CoA + H+ + NADPH ⇌ (R)-3-Hydroxydodecanoyl-CoA + NADP+  (cytosol)
   Genes: WP_055791347.1

12. 3 hydroxyacyl Coa dehydratase   3R  3 hydroxydodecanoyl CoA
   (R)-3-Hydroxydodecanoyl-CoA ⇌ Trans-Dodec-2-enoyl-CoA + H2O  (cytosol)
   Genes: WP_082481223.1

13. R hydroxy acyl CoA thioesterase  C120
   (R)-3-Hydroxydodecanoyl-CoA + H2O → 3 Hydroxydodecanoic acid + CoA + H+  (cytosol)
   Genes: WP_230670901.1

14. R 3 Hydroxyacid Acyl CoA Synthetase  C120
   3 Hydroxydodecanoic acid + ATP + CoA → (R)-3-Hydroxydodecanoyl-CoA + AMP + Diphosphate  (cytosol)
   Genes: WP_055787932.1

15. R  Hydroxyacyl CoANADP oxidoreductase
   3 oxo 5Z dodedecenyl CoA + H+ + NADPH ⇌ (R)-Hydroxydodecanoyl-5-en-CoA + NADP+  (cytosol)
   Genes: WP_055791347.1

16. 3 hydroxyacyl Coa dehydratase   3R  3 hydroxy  5Z  dodedecenyl CoA
   (R)-Hydroxydodecanoyl-5-en-CoA ⇌ Trans cis dodedeca 2 5 dienoyl CoA + H2O  (cytosol)
   Genes: WP_082481223.1

17. R hydroxy acyl CoA thioesterase  C121
   (R)-Hydroxydodecanoyl-5-en-CoA + H2O → 3 Hydroxydodecanoic 5 en acid + CoA + H+  (cytosol)
   Genes: WP_230670901.1

18. R 3 Hydroxyacid Acyl CoA Synthetase  C121
   3 Hydroxydodecanoic 5 en acid + ATP + CoA → (R)-Hydroxydodecanoyl-5-en-CoA + AMP + Diphosphate  (cytosol)
   Genes: WP_055787932.1

19. R  Hydroxyacyl CoANADP oxidoreductase
   3 oxo 6Z dodedecenyl CoA + H+ + NADPH ⇌ 3 hydroxy 6Z dodedecenyl CoA + NADP+  (cytosol)
   Genes: WP_055791347.1

20. 3 hydroxyacyl Coa dehydratase   R  3 hydroxy  6Z  dodedecenyl CoA
   3 hydroxy 6Z dodedecenyl CoA ⇌ Trans cis dodedec 2 6 dienoyl CoA + H2O  (cytosol)
   Genes: WP_082481223.1

21. R hydroxy acyl CoA thioesterase  C121d6
   3 hydroxy 6Z dodedecenyl CoA + H2O → 3 Hydroxydodecanoic 6 en acid + CoA + H+  (cytosol)
   Genes: WP_230670901.1

22. R 3 Hydroxyacid Acyl CoA Synthetase  C121d6
   3 Hydroxydodecanoic 6 en acid + ATP + CoA → 3 hydroxy 6Z dodedecenyl CoA + AMP + Diphosphate  (cytosol)
   Genes: WP_055787932.1

23. 3R  3 Hydroxyacyl CoANADP oxidoreductase, EC 1.1.1.36
   3-Oxotetradecanoyl-CoA + H+ + NADPH ⇌ (R)-3-hydroxytetradecanoyl-coa + NADP+  (cytosol)
   Genes: WP_055791347.1

24. 3 hydroxyacyl Coa dehydratase   3R  3 hydroxytetradecanoyl CoA
   (R)-3-hydroxytetradecanoyl-coa ⇌ H2O + Trans-Tetradec-2-enoyl-CoA  (cytosol)
   Genes: WP_082481223.1

25. R hydroxy acyl CoA thioesterase  C140
   (R)-3-hydroxytetradecanoyl-coa + H2O → 3 Hydroxytetradecanoic acid + CoA + H+  (cytosol)
   Genes: WP_230670901.1

26. R 3 Hydroxyacid Acyl CoA Synthetase  C140
   3 Hydroxytetradecanoic acid + ATP + CoA → (R)-3-hydroxytetradecanoyl-coa + AMP + Diphosphate  (cytosol)
   Genes: WP_055787932.1

27. R  Hydroxyacyl CoANADP oxidoreductase
   3 oxo 5Z tetradecenyl CoA + H+ + NADPH ⇌ 3 hydroxy 5Z tetradecenyl CoA + NADP+  (cytosol)
   Genes: WP_055791347.1

28. 3 hydroxyacyl Coa dehydratase   3R  3 hydroxy  5Z  tetradecenyl CoA
   3 hydroxy 5Z tetradecenyl CoA ⇌ H2O + Trans cis tetradeca 2 5 dienoyl CoA  (cytosol)
   Genes: WP_082481223.1

29. R hydroxy acyl CoA thioesterase  C141
   3 hydroxy 5Z tetradecenyl CoA + H2O → 3 hydroxy 5Z tetradecenic acid + CoA + H+  (cytosol)
   Genes: WP_230670901.1

30. R 3 Hydroxyacid Acyl CoA Synthetase  C141
   3 hydroxy 5Z tetradecenic acid + ATP + CoA → 3 hydroxy 5Z tetradecenyl CoA + AMP + Diphosphate  (cytosol)
   Genes: WP_055787932.1

31. R  Hydroxyacyl CoANADP oxidoreductase
   3 oxo 7Z tetradecenyl CoA + H+ + NADPH ⇌ (R)-3-hydroxy-cis-myristol-7-eoyl-CoA + NADP+  (cytosol)
   Genes: WP_055791347.1

32. 3 hydroxyacyl Coa dehydratase   3R  3 hydroxy  7Z  tetradecenyl CoA
   (R)-3-hydroxy-cis-myristol-7-eoyl-CoA ⇌ H2O + Trans cis tetradeca 2 7 dienoyl CoA  (cytosol)
   Genes: WP_082481223.1

33. R hydroxy acyl CoA thioesterase  C141
   (R)-3-hydroxy-cis-myristol-7-eoyl-CoA + H2O → 3 hydroxy cis myristol 7 en + CoA + H+  (cytosol)
   Genes: WP_230670901.1

34. R 3 Hydroxyacid Acyl CoA Synthetase  C141
   3 hydroxy cis myristol 7 en + ATP + CoA → (R)-3-hydroxy-cis-myristol-7-eoyl-CoA + AMP + Diphosphate  (cytosol)
   Genes: WP_055787932.1

35. R  Hydroxyacyl CoANADP oxidoreductase
   3 oxo 5Z 8Z tetradec dienyl CoA + H+ + NADPH ⇌ 3 hydroxy 5Z 8Z tetradecedienyl CoA + NADP+  (cytosol)
   Genes: WP_055791347.1

36. 3 hydroxyacyl Coa dehydratase   3R  3 hydroxy 5Z 8Z  tetradecedienyl CoA
   3 hydroxy 5Z 8Z tetradecedienyl CoA ⇌ H2O + Trans cis cis tetradec 2 5 8 trienoyl CoA  (cytosol)
   Genes: WP_082481223.1

37. R hydroxy acyl CoA thioesterase  C142
   3 hydroxy 5Z 8Z tetradecedienyl CoA + H2O → 3 hydroxy 5Z 8Z tetradecedienic acid + CoA + H+  (cytosol)
   Genes: WP_230670901.1

38. R 3 Hydroxyacid Acyl CoA Synthetase  C142
   3 hydroxy 5Z 8Z tetradecedienic acid + ATP + CoA → 3 hydroxy 5Z 8Z tetradecedienyl CoA + AMP + Diphosphate  (cytosol)
   Genes: WP_055787932.1

39. 3R  3 Hydroxyacyl CoANADP oxidoreductase, EC 1.1.1.36
   3-Oxohexanoyl-CoA + H+ + NADPH ⇌ (R)-Hydroxyhexanoyl-CoA + NADP+  (cytosol)
   Genes: WP_055791347.1

40. 3 hydroxyacyl Coa dehydratase   3R  3 hydroxyhexanoyl CoA
   (R)-Hydroxyhexanoyl-CoA ⇌ H2O + Trans-Hex-2-enoyl-CoA  (cytosol)
   Genes: WP_082481223.1

41. R hydroxy acyl CoA thioesterase  C60
   (R)-Hydroxyhexanoyl-CoA + H2O → 3 hydroxyhexanoic acid + CoA + H+  (cytosol)
   Genes: WP_230670901.1

42. R 3 Hydroxyacid Acyl CoA Synthetase  C60
   3 hydroxyhexanoic acid + ATP + CoA → (R)-Hydroxyhexanoyl-CoA + AMP + Diphosphate  (cytosol)
   Genes: WP_055787932.1

43. 3R  3 Hydroxyacyl CoANADP oxidoreductase
   3 oxoheptanoyl CoA + H+ + NADPH ⇌ 3 Hydroxyheptanoyl CoA + NADP+  (cytosol)
   Genes: WP_055791347.1

44. 3 hydroxyacyl Coa dehydratase   3R  3 hydroxyheptanoyl CoA
   3 Hydroxyheptanoyl CoA ⇌ H2O + Hep 2 enoyl CoA  (cytosol)
   Genes: WP_082481223.1

45. R hydroxy acyl CoA thioesterase  C70
   3 Hydroxyheptanoyl CoA + H2O → 3 hydroxyheptanoic acid + CoA + H+  (cytosol)
   Genes: WP_230670901.1

46. R 3 Hydroxyacid Acyl CoA Synthetase  C70
   3 hydroxyheptanoic acid + ATP + CoA → 3 Hydroxyheptanoyl CoA + AMP + Diphosphate  (cytosol)
   Genes: WP_055787932.1

47. 3R  3 Hydroxyacyl CoANADP oxidoreductase, EC 1.1.1.36
   3-Oxooctanoyl-CoA + H+ + NADPH ⇌ (R)-Hydroxyoctanoyl-CoA + NADP+  (cytosol)
   Genes: WP_055791347.1

48. 3 hydroxyacyl Coa dehydratase   3R  3 hydroxyoctanoyl CoA
   (R)-Hydroxyoctanoyl-CoA ⇌ H2O + Trans-Oct-2-enoyl-CoA  (cytosol)
   Genes: WP_082481223.1

49. R hydroxy acyl CoA thioesterase  C80
   (R)-Hydroxyoctanoyl-CoA + H2O → 3 hydroxyoctanoic acid + CoA + H+  (cytosol)
   Genes: WP_230670901.1

50. R 3 Hydroxyacid Acyl CoA Synthetase  C80
   3 hydroxyoctanoic acid + ATP + CoA → (R)-Hydroxyoctanoyl-CoA + AMP + Diphosphate  (cytosol)
   Genes: WP_055787932.1

51. 3R  3 Hydroxyacyl CoANADP oxidoreductase
   3 Oxononanoyl CoA + H+ + NADPH ⇌ 3 Hydroxynonanoyl CoA + NADP+  (cytosol)
   Genes: WP_055791347.1

52. 3 hydroxyacyl Coa dehydratase   3R  3 hydroxynonanoyl CoA
   3 Hydroxynonanoyl CoA ⇌ H2O + Nona 2 enoyl CoA  (cytosol)
   Genes: WP_082481223.1

53. R hydroxy acyl CoA thioesterase  C90
   3 Hydroxynonanoyl CoA + H2O → 3 hydroxynonanoic acid + CoA + H+  (cytosol)
   Genes: WP_230670901.1

54. R 3 Hydroxyacid Acyl CoA Synthetase  C90
   3 hydroxynonanoic acid + ATP + CoA → 3 Hydroxynonanoyl CoA + AMP + Diphosphate  (cytosol)
   Genes: WP_055787932.1

55. R  Hydroxyacyl CoANADP oxidoreductase
   3 Oxophenyldecanoyl CoA + H+ + NADPH ⇌ 3 Hydroxyphenyldecanoyl CoA + NADP+  (cytosol)
   Genes: WP_055791347.1

56. 3 hydroxyacyl Coa dehydratase   3R  3 hydroxyphenyldecanoyl CoA
   3 Hydroxyphenyldecanoyl CoA ⇌ H2O + Phenyl deca 2 enoyl CoA  (cytosol)
   Genes: WP_082481223.1

57. R hydroxy phenyl acyl CoA thioesterase  Phenyl C100
   3 Hydroxyphenyldecanoyl CoA + H2O → 3 Hydroxy 10 phenyldecanoic acid + CoA + H+  (cytosol)
   Genes: WP_230670901.1

58. R 3 Hydroxyacid Acyl CoA Synthetase  Phenyl C100
   3 Hydroxy 10 phenyldecanoic acid + ATP + CoA → 3 Hydroxyphenyldecanoyl CoA + AMP + Diphosphate  (cytosol)
   Genes: WP_055787932.1

59. R  Hydroxyacyl CoANADP oxidoreductase
   3 Oxophenylbutanoyl CoA + H+ + NADPH ⇌ 3 Hydroxyphenylbutanoyl CoA + NADP+  (cytosol)
   Genes: WP_055791347.1

60. 3 hydroxyacyl Coa dehydratase   3R  3 hydroxyphenylbutanoyl CoA
   3 Hydroxyphenylbutanoyl CoA ⇌ H2O + 4 Phenyl but 2 enoyl CoA  (cytosol)
   Genes: WP_082481223.1

61. R hydroxy phenyl acyl CoA thioesterase  Phenyl C40
   3 Hydroxyphenylbutanoyl CoA + H2O → 3 Hydroxyphenylbutanoic acid + CoA + H+  (cytosol)
   Genes: WP_230670901.1

62. R 3 Hydroxyacid Acyl CoA Synthetase  Phenyl C40
   3 Hydroxyphenylbutanoic acid + ATP + CoA → 3 Hydroxyphenylbutanoyl CoA + AMP + Diphosphate  (cytosol)
   Genes: WP_055787932.1

63. R  Hydroxyacyl CoANADP oxidoreductase
   3 Oxophenylpentanoyl CoA + H+ + NADPH ⇌ 3 Hydroxyphenylpentanoyl CoA + NADP+  (cytosol)
   Genes: WP_055791347.1

64. 3 hydroxyacyl Coa dehydratase   3R  3 hydroxyphenylpentanoyl CoA
   3 Hydroxyphenylpentanoyl CoA ⇌ H2O + Phenyl pent 2 enoyl CoA  (cytosol)
   Genes: WP_082481223.1

65. R hydroxy phenyl acyl CoA thioesterase  Phenyl C50
   3 Hydroxyphenylpentanoyl CoA + H2O → 3 Hydroxy 5 phenylpentanoic acic + CoA + H+  (cytosol)
   Genes: WP_230670901.1

66. R 3 Hydroxyacid Acyl CoA Synthetase  Phenyl C50
   3 Hydroxy 5 phenylpentanoic acic + ATP + CoA → 3 Hydroxyphenylpentanoyl CoA + AMP + Diphosphate  (cytosol)
   Genes: WP_055787932.1

67. R  Hydroxyacyl CoANADP oxidoreductase
   3 Oxophenylhexanoyl CoA + H+ + NADPH ⇌ 3 Hydroxyphenylhexanoyl CoA + NADP+  (cytosol)
   Genes: WP_055791347.1

68. 3 hydroxyacyl Coa dehydratase   3R  3 hydroxyphenylhexanoyl CoA
   3 Hydroxyphenylhexanoyl CoA ⇌ H2O + Phenyl hexa 2 enoyl CoA  (cytosol)
   Genes: WP_082481223.1

69. R hydroxy phenyl acyl CoA thioesterase  Phenyl C60
   3 Hydroxyphenylhexanoyl CoA + H2O → 3 Hydroxy 6 phenylhexanoic acid + CoA + H+  (cytosol)
   Genes: WP_230670901.1

70. R 3 Hydroxyacid Acyl CoA Synthetase  Phenyl C60
   3 Hydroxy 6 phenylhexanoic acid + ATP + CoA → 3 Hydroxyphenylhexanoyl CoA + AMP + Diphosphate  (cytosol)
   Genes: WP_055787932.1

71. R  Hydroxyacyl CoANADP oxidoreductase
   3 Oxophenylheptanoyl CoA + H+ + NADPH ⇌ 3 Hydroxyphenylheptanoyl CoA + NADP+  (cytosol)
   Genes: WP_055791347.1

72. 3 hydroxyacyl Coa dehydratase   3R  3 hydroxyphenylheptanoyl CoA
   3 Hydroxyphenylheptanoyl CoA ⇌ H2O + Phenyl hepta 2 enoyl CoA  (cytosol)
   Genes: WP_082481223.1

73. R hydroxy phenyl acyl CoA thioesterase  Phenyl C70
   3 Hydroxyphenylheptanoyl CoA + H2O → 3 Hydroxy 7 phenylheptanoic acid + CoA + H+  (cytosol)
   Genes: WP_230670901.1

74. R 3 Hydroxyacid Acyl CoA Synthetase  Phenyl C70
   3 Hydroxy 7 phenylheptanoic acid + ATP + CoA → 3 Hydroxyphenylheptanoyl CoA + AMP + Diphosphate  (cytosol)
   Genes: WP_055787932.1

75. R  Hydroxyacyl CoANADP oxidoreductase
   3 Oxophenyloctanoyl CoA + H+ + NADPH ⇌ 3 Hydroxyphenyloctanoyl CoA + NADP+  (cytosol)
   Genes: WP_055791347.1

76. 3 hydroxyacyl Coa dehydratase   3R  3 hydroxyphenyloctanoyl CoA
   3 Hydroxyphenyloctanoyl CoA ⇌ H2O + Phenyl octa 2 enoyl CoA  (cytosol)
   Genes: WP_082481223.1

77. R hydroxy phenyl acyl CoA thioesterase  Phenyl C80
   3 Hydroxyphenyloctanoyl CoA + H2O → 3 Hydroxy 8 phenyloctanoic acid + CoA + H+  (cytosol)
   Genes: WP_230670901.1

78. R 3 Hydroxyacid Acyl CoA Synthetase  Phenyl C80
   3 Hydroxy 8 phenyloctanoic acid + ATP + CoA → 3 Hydroxyphenyloctanoyl CoA + AMP + Diphosphate  (cytosol)
   Genes: WP_055787932.1

79. R  Hydroxyacyl CoANADP oxidoreductase
   3 Oxophenylnonanoyl CoA + H+ + NADPH ⇌ 3 Hydroxyphenylnonanoyl CoA + NADP+  (cytosol)
   Genes: WP_055791347.1

80. 3 hydroxyacyl Coa dehydratase   3R  3 hydroxyphenylnonanoyl CoA
   3 Hydroxyphenylnonanoyl CoA ⇌ H2O + Phenyl nona 2 enoyl CoA  (cytosol)
   Genes: WP_082481223.1

81. R hydroxy phenyl acyl CoA thioesterase  Phenyl C90
   3 Hydroxyphenylnonanoyl CoA + H2O → 3 Hydroxy 9 phenylnonanoic acid + CoA + H+  (cytosol)
   Genes: WP_230670901.1

82. R 3 Hydroxyacid Acyl CoA Synthetase  Phenyl C90
   3 Hydroxy 9 phenylnonanoic acid + ATP + CoA → 3 Hydroxyphenylnonanoyl CoA + AMP + Diphosphate  (cytosol)
   Genes: WP_055787932.1

83. R  Hydroxyacyl CoANADP oxidoreductase
   3 Oxo 6 acetylthiohexanoyl CoA + H+ + NADPH ⇌ 3 Hydroxy 6 acetylthiohexanoyl CoA + NADP+  (cytosol)
   Genes: WP_055791347.1

84. 3 hydroxyacyl Coa dehydratase   3R  3 hydroxy 6 acetylthiohexanoyl CoA
   3 Hydroxy 6 acetylthiohexanoyl CoA ⇌ 6 acetylthiohex 2 enoyl CoA + H2O  (cytosol)
   Genes: WP_082481223.1

85. R hydroxy acetylthio acyl CoA thioesterase  Acetylthio C60
   3 Hydroxy 6 acetylthiohexanoyl CoA + H2O → 3 Hydroxy 6acetylthiohexanoic acid + CoA + H+  (cytosol)
   Genes: WP_230670901.1

86. R 3 Hydroxyacid Acyl CoA Synthetase  Acetylthio C60
   3 Hydroxy 6acetylthiohexanoic acid + ATP + CoA → 3 Hydroxy 6 acetylthiohexanoyl CoA + AMP + Diphosphate  (cytosol)
   Genes: WP_055787932.1

87. R 3 Hydroxyacid Acyl CoA Synthetase  C160
   3 Hydroxyhexadecanoic acid + ATP + CoA → 3 Hydroxyhexadecanoyl CoA + AMP + Diphosphate  (cytosol)
   Genes: WP_055787932.1

88. R hydroxy acyl CoA thioesterase  C160
   3 Hydroxyhexadecanoyl CoA + H2O → 3 Hydroxyhexadecanoic acid + CoA + H+  (cytosol)
   Genes: WP_230670901.1

89. R 3 Hydroxyacid Acyl CoA Synthetase  C50
   3 Hydroxypentanoic acid + ATP + CoA → 3 Hydroxpypentoyl CoA + AMP + Diphosphate  (cytosol)
   Genes: WP_055787932.1

90. R hydroxy acyl CoA thioesterase  C50
   3 Hydroxpypentoyl CoA + H2O → 3 Hydroxypentanoic acid + CoA + H+  (cytosol)
   Genes: WP_230670901.1

91. R 3 Hydroxyacid Acyl CoA Synthetase  Acetylthio C40
   3 Hydroxy 4 acetylthiobutanoic acid + ATP + CoA → 3 Hydroxy 4 acetylthiobutanyl CoA + AMP + Diphosphate  (cytosol)
   Genes: WP_055787932.1

92. 3 hydroxyacyl Coa dehydratase   3R  3 hydroxy 4 acetylthiobutanoyl CoA
   3 Hydroxy 4 acetylthiobutanyl CoA ⇌ 4 acetylthiobut 2 enoyl CoA + H2O  (cytosol)
   Genes: WP_082481223.1

93. R hydroxy acetylthio acyl CoA thioesterase  Acetylthio C40
   3 Hydroxy 4 acetylthiobutanyl CoA + H2O → 3 Hydroxy 4 acetylthiobutanoic acid + CoA + H+  (cytosol)
   Genes: WP_230670901.1